Cardiolipin Biosynthesis CL(18:2(9Z,12Z)/18:1(9Z)/18:4(6Z,9Z,12Z,15Z)/22:6(4Z,7Z,10Z,13Z,16Z,19Z)) (SMP0657383)

Organism: Rattus norvegicus
Category: Metabolite Pathway / Metabolic

Description:
Cardiolipin (CL) is an important component of the inner mitochondrial membrane where it constitutes about 20% of the total lipid composition. It is essential for the optimal function of numerous enzymes that are involved in mitochondrial energy metabolism (Wikipedia). Cardiolipin biosynthesis occurs mainly in the mitochondria, but there also exists an alternative synthesis route for CDP-diacylglycerol that takes place in the endoplasmic reticulum. This second route may supplement this pathway. All membrane-localized enzymes are coloured dark green in the image. First, dihydroxyacetone phosphate (or glycerone phosphate) from glycolysis is used by the cytosolic enzyme glycerol-3-phosphate dehydrogenase [NAD(+)] to synthesize sn-glycerol 3-phosphate. Second, the mitochondrial outer membrane enzyme glycerol-3-phosphate acyltransferase esterifies an acyl-group to the sn-1 position of sn-glycerol 3-phosphate to form 1-acyl-sn-glycerol 3-phosphate (lysophosphatidic acid or LPA). Third, the enzyme 1-acyl-sn-glycerol-3-phosphate acyltransferase converts LPA into phosphatidic acid (PA or 1,2-diacyl-sn-glycerol 3-phosphate) by esterifying an acyl-group to the sn-2 position of the glycerol backbone. PA is then transferred to the inner mitochondrial membrane to continue cardiolipin synthesis. Fourth, magnesium-dependent phosphatidate cytidylyltransferase catalyzes the conversion of PA into CDP-diacylglycerol. Fifth, CDP-diacylglycerol--glycerol-3-phosphate 3-phosphatidyltransferase synthesizes phosphatidylglycerophosphate (PGP). Sixth, phosphatidylglycerophosphatase and protein-tyrosine phosphatase dephosphorylates PGP to form phosphatidylglycerol (PG). Last, cardiolipin synthase catalyzes the synthesis of cardiolipin by transferring a phosphatidyl group from a second CDP-diacylglycerol to PG. It requires a divalent metal cation cofactor.

References:
PMID 15057822, PMID 22673903, PMID 15489334, PMID 15632090